# De Novo Triacylglycerol Biosynthesis TG(15:0/15:0/20:4(5Z,8Z,11Z,14Z)) (SMP0095885, PW096908)

Organism: Drosophila melanogaster
Category: Metabolic

## Summary
A triglyceride (TG, triacylglycerol, TAG, or triacylglyceride) is an ester derived from glycerol and three fatty acids. Triglycerides are the main constituents of body fat in humans and other animals, as well as vegetable fat (Wikipedia). De novo biosynthesis of triglycerides is also known as the phosphatidic acid pathway. All membrane-localized enzymes are coloured dark green in the image. First, dihydroxyacetone phosphate (or glycerone phosphate) from glycolysis is used by the cytoplasmic enzyme glycerol-3-phosphate dehydrogenase [NAD(+)] to synthesize sn-glycerol 3-phosphate. Second, the mitochondrial outer membrane enzyme glycerol-3-phosphate acyltransferase esterifies an acyl-group to the sn-1 position of sn-glycerol 3-phosphate to form 1-acyl-sn-glycerol 3-phosphate (lysophosphatidic acid or LPA). The next three steps are localized to the endoplasmic reticulum membrane. The enzyme 1-acyl-sn-glycerol-3-phosphate acyltransferase converts LPA into phosphatidic acid (1,2-diacyl-sn-glycerol 3-phosphate) by esterifying an acyl-group to the sn-2 position of the glycerol backbone. Next, phosphatidate phosphatase catalyzes the conversion of phosphatidic acid into diacylglycerol. Last, the enzyme diacylglycerol O-acyltransferase synthesizes triacylglycerol from diacylglycerol and a fatty acyl-CoA.

## Reactions and transport
1. NADH + Dihydroxyacetone phosphate + Hydrogen Ion => NAD + Glycerol 3-phosphate; catalyst: Glycerol-3-phosphate dehydrogenase [NAD(+)], cytoplasmic (Gpdh)
2. Pentadecanoyl-CoA + Glycerol 3-phosphate => Coenzyme A + LPA(15:0/0:0); catalyst: BcDNA.GH07066 (mino)
3. Transport: LPA(15:0/0:0) [Mitochondrial Outer Membrane] => LPA(15:0/0:0) [Endoplasmic Reticulum Membrane]
4. Pentadecanoyl-CoA + LPA(15:0/0:0) => Coenzyme A + PA(15:0/15:0); catalyst: 1-acyl-sn-glycerol-3-phosphate acyltransferase (Agpat1)
5. Water + PA(15:0/15:0) => Phosphate + DG(15:0/15:0/0:0); catalyst: Phosphatidate phosphatase (wun)
6. Arachidonyl-CoA + DG(15:0/15:0/0:0) => Coenzyme A + TG(15:0/15:0/20:4(5Z,8Z,11Z,14Z)); catalyst: O-acyltransferase (CG8112)

## Linked pathways
Glycolysis via Dihydroxyacetone phosphate

## Proteins
Putative phosphatidate phosphatase (wun, Q9V576); BcDNA.GH07066 (mino, Q9Y137); O-acyltransferase (CG8112, Q8MYW9); 1-acyl-sn-glycerol-3-phosphate acyltransferase (Agpat1, Q9VYJ4); Glycerol-3-phosphate dehydrogenase [NAD(+)], cytoplasmic (Gpdh, Q9VML0)

## Metabolites
Arachidonyl-CoA; Coenzyme A; DG(15:0/15:0/0:0); Dihydroxyacetone phosphate; Glycerol 3-phosphate; Hydrogen Ion; LPA(15:0/0:0); NAD; NADH; PA(15:0/15:0); Pentadecanoyl-CoA; Phosphate; TG(15:0/15:0/20:4(5Z,8Z,11Z,14Z)); Water

## References
PMID 8944226, PMID 21676256